One subsystem of model_modified (SysBioChalmers/EnzymeConstrained_humanModels), a genome-scale metabolic model of Homo sapiens: 32 reactions and 15 genes.

1. HMR_2305, EC 2.3.1.199
   H+ + malonyl-CoA + oleoyl-CoA → 3-oxo-11-cis-eicosenoyl-CoA + CO2 + CoA  (cytosol)
   Genes: ELOVL5 or ELOVL1 or ELOVL4 or ELOVL3 or ELOVL7 or ELOVL6 or ELOVL2
   Evidence: PMID 10970790

2. HMR_2307, EC 1.1.1.330
   3-oxo-11-cis-eicosenoyl-CoA + H+ + NADPH → 3(S)-hydroxy-11-cis-eicosenoyl-CoA + NADP+  (cytosol)
   Genes: HSD17B12
   Evidence: PMID 10970790

3. HMR_2309, EC 4.2.1.134
   3(S)-hydroxy-11-cis-eicosenoyl-CoA → H2O + trans,cis-2,11-eicosadienoyl-CoA  (cytosol)
   Genes: HACD3 or HIGD2A or HACD1 or HACD4 or HACD2
   Evidence: PMID 10970790

4. HMR_2311, EC 1.3.1.93
   H+ + NADPH + trans,cis-2,11-eicosadienoyl-CoA → (11Z)-eicosenoyl-CoA + NADP+  (cytosol)
   Genes: TECR or TECRL
   Evidence: PMID 10970790

5. HMR_2315, EC 2.3.1.199
   (11Z)-eicosenoyl-CoA + H+ + malonyl-CoA → 3-oxo-13cis-docosenoyl-CoA + CO2 + CoA  (cytosol)
   Genes: ELOVL5 or ELOVL1 or ELOVL4 or ELOVL3 or ELOVL7 or ELOVL6 or ELOVL2
   Evidence: PMID 10970790

6. HMR_2317, EC 1.1.1.330
   3-oxo-13cis-docosenoyl-CoA + H+ + NADPH → 3(S)-hydroxy-13-cis-docosenoyl-CoA + NADP+  (cytosol)
   Genes: HSD17B12
   Evidence: PMID 10970790

7. HMR_2319, EC 4.2.1.134
   3(S)-hydroxy-13-cis-docosenoyl-CoA → H2O + trans,cis-2,13-docosadienoyl-CoA  (cytosol)
   Genes: HACD3 or HIGD2A or HACD1 or HACD4 or HACD2
   Evidence: PMID 10970790

8. HMR_2321, EC 1.3.1.93
   H+ + NADPH + trans,cis-2,13-docosadienoyl-CoA → (13Z)-docosenoyl-CoA + NADP+  (cytosol)
   Genes: TECR or TECRL
   Evidence: PMID 10970790

9. HMR_2324, EC 2.3.1.199
   (13Z)-docosenoyl-CoA + H+ + malonyl-CoA → 3-oxo-cis-15-tetracosaenoyl-CoA + CO2 + CoA  (cytosol)
   Genes: ELOVL5 or ELOVL1 or ELOVL4 or ELOVL3 or ELOVL7 or ELOVL6 or ELOVL2
   Evidence: PMID 10970790

10. HMR_2326, EC 1.1.1.330
   3-oxo-cis-15-tetracosaenoyl-CoA + H+ + NADPH → 3(S)-hydroxy-cis-15-tetracosaenoyl-CoA + NADP+  (cytosol)
   Genes: HSD17B12
   Evidence: PMID 10970790

11. HMR_2328, EC 4.2.1.134
   3(S)-hydroxy-cis-15-tetracosaenoyl-CoA → H2O + trans,cis-2,15-tetracosadienoyl-CoA  (cytosol)
   Genes: HACD3 or HIGD2A or HACD1 or HACD4 or HACD2
   Evidence: PMID 10970790

12. HMR_2330, EC 1.3.1.93
   H+ + NADPH + trans,cis-2,15-tetracosadienoyl-CoA → (15Z)-tetracosenoyl-CoA + NADP+  (cytosol)
   Genes: TECR or TECRL
   Evidence: PMID 10970790

13. Very-Long-Chain 3-Oxoacyl Coenzyme A Synthase, EC 2.3.1.199
   (15Z)-tetracosenoyl-CoA + H+ + malonyl-CoA → 3-oxo-hexacosenoyl-CoA + CO2 + CoA  (cytosol)
   Genes: ELOVL5 or ELOVL1 or ELOVL4 or ELOVL3 or ELOVL7 or ELOVL6 or ELOVL2
   Evidence: PMID 10970790

14. Very-Long-Chain 3-Oxoacyl Coenzyme A Reductase, EC 1.1.1.330
   3-oxo-hexacosenoyl-CoA + H+ + NADPH → 3(S)-hydroxy-hexacosenoyl-CoA + NADP+  (cytosol)
   Genes: HSD17B12
   Evidence: PMID 10970790

15. Very-Long-Chain (3R)-3-Hydroxyacyl Coenzyme A Dehydratase, EC 4.2.1.134
   3(S)-hydroxy-hexacosenoyl-CoA → H2O + trans,cis-2,17-hexacosadienoyl-CoA  (cytosol)
   Genes: HACD3 or HIGD2A or HACD1 or HACD4 or HACD2
   Evidence: PMID 10970790

16. Very-Long-Chain Enoyl Coenzyme A Reductase, EC 1.3.1.93
   H+ + NADPH + trans,cis-2,17-hexacosadienoyl-CoA → hexacosenoyl-CoA + NADP+  (cytosol)
   Genes: TECR or TECRL
   Evidence: PMID 10970790

17. Very-Long-Chain 3-Oxoacyl Coenzyme A Synthase, EC 2.3.1.199
   cis-vaccenoyl-CoA + H+ + malonyl-CoA → 3-oxo-13-cis-eicosenoyl-CoA + CO2 + CoA  (cytosol)
   Genes: ELOVL5 or ELOVL1 or ELOVL4 or ELOVL3 or ELOVL7 or ELOVL6 or ELOVL2
   Evidence: PMID 10970790

18. Very-Long-Chain 3-Oxoacyl Coenzyme A Reductase, EC 1.1.1.330
   3-oxo-13-cis-eicosenoyl-CoA + H+ + NADPH → 3(S)-hydroxy-13-cis-eicosenoyl-CoA + NADP+  (cytosol)
   Genes: HSD17B12
   Evidence: PMID 10970790

19. Very-Long-Chain (3R)-3-Hydroxyacyl Coenzyme A Dehydratase, EC 4.2.1.134
   3(S)-hydroxy-13-cis-eicosenoyl-CoA → H2O + trans,cis-2,13-eicosadienoyl-CoA  (cytosol)
   Genes: HACD3 or HIGD2A or HACD1 or HACD4 or HACD2
   Evidence: PMID 10970790

20. Very-Long-Chain Enoyl Coenzyme A Reductase, EC 1.3.1.93
   H+ + NADPH + trans,cis-2,13-eicosadienoyl-CoA → (13Z)-eicosenoyl-CoA + NADP+  (cytosol)
   Genes: TECR or TECRL
   Evidence: PMID 10970790

21. Very-Long-Chain 3-Oxoacyl Coenzyme A Synthase, EC 2.3.1.199
   (7Z)-octadecenoyl-CoA + H+ + malonyl-CoA → 3-oxo-9-cis-eicosenoyl-CoA + CO2 + CoA  (cytosol)
   Genes: ELOVL5 or ELOVL1 or ELOVL4 or ELOVL3 or ELOVL7 or ELOVL6 or ELOVL2
   Evidence: PMID 10970790

22. Very-Long-Chain 3-Oxoacyl Coenzyme A Reductase, EC 1.1.1.330
   3-oxo-9-cis-eicosenoyl-CoA + H+ + NADPH → 3(S)-hydroxy-9-cis-eicosenoyl-CoA + NADP+  (cytosol)
   Genes: HSD17B12
   Evidence: PMID 10970790

23. Very-Long-Chain (3R)-3-Hydroxyacyl Coenzyme A Dehydratase, EC 4.2.1.134
   3(S)-hydroxy-9-cis-eicosenoyl-CoA → H2O + trans,cis-2,9-eicosadienoyl-CoA  (cytosol)
   Genes: HACD3 or HIGD2A or HACD1 or HACD4 or HACD2
   Evidence: PMID 10970790

24. Very-Long-Chain Enoyl Coenzyme A Reductase, EC 1.3.1.93
   H+ + NADPH + trans,cis-2,9-eicosadienoyl-CoA → 9-eicosenoyl-CoA + NADP+  (cytosol)
   Genes: TECR or TECRL
   Evidence: PMID 10970790

25. Very-Long-Chain 3-Oxoacyl Coenzyme A Synthase, EC 2.3.1.199
   9-eicosenoyl-CoA + H+ + malonyl-CoA → 3-oxo-11cis-docosenoyl-CoA + CO2 + CoA  (cytosol)
   Genes: ELOVL5 or ELOVL1 or ELOVL4 or ELOVL3 or ELOVL7 or ELOVL6 or ELOVL2
   Evidence: PMID 10970790

26. Very-Long-Chain 3-Oxoacyl Coenzyme A Reductase, EC 1.1.1.330
   3-oxo-11cis-docosenoyl-CoA + H+ + NADPH → 3(S)-hydroxy-11-cis-docosenoyl-CoA + NADP+  (cytosol)
   Genes: HSD17B12
   Evidence: PMID 10970790

27. Very-Long-Chain (3R)-3-Hydroxyacyl Coenzyme A Dehydratase, EC 4.2.1.134
   3(S)-hydroxy-11-cis-docosenoyl-CoA → H2O + trans,cis-2,11-docosadienoyl-CoA  (cytosol)
   Genes: HACD3 or HIGD2A or HACD1 or HACD4 or HACD2
   Evidence: PMID 10970790

28. Very-Long-Chain Enoyl Coenzyme A Reductase, EC 1.3.1.93
   H+ + NADPH + trans,cis-2,11-docosadienoyl-CoA → (11Z)-docosenoyl-CoA + NADP+  (cytosol)
   Genes: TECR or TECRL
   Evidence: PMID 10970790

29. Very-Long-Chain 3-Oxoacyl Coenzyme A Synthase, EC 2.3.1.199
   (6Z,9Z)-octadecadienoyl-CoA + H+ + malonyl-CoA → 3-oxo-eicosadienoyl-CoA + CO2 + CoA  (cytosol)
   Genes: ELOVL5 or ELOVL1 or ELOVL4 or ELOVL3 or ELOVL7 or ELOVL6 or ELOVL2
   Evidence: PMID 10970790

30. Very-Long-Chain 3-Oxoacyl Coenzyme A Reductase, EC 1.1.1.330
   3-oxo-eicosadienoyl-CoA + H+ + NADPH → 3(S)-hydroxy-3-oxo-eicosadienoyl-CoA + NADP+  (cytosol)
   Genes: HSD17B12
   Evidence: PMID 10970790

31. Very-Long-Chain (3R)-3-Hydroxyacyl Coenzyme A Dehydratase, EC 4.2.1.134
   3(S)-hydroxy-3-oxo-eicosadienoyl-CoA → H2O + trans,cis-2,8,11-eicosatrienoyl-CoA  (cytosol)
   Genes: HACD3 or HIGD2A or HACD1 or HACD4 or HACD2
   Evidence: PMID 10970790

32. Very-Long-Chain Enoyl Coenzyme A Reductase, EC 1.3.1.93
   H+ + NADPH + trans,cis-2,8,11-eicosatrienoyl-CoA → (8Z,11Z)-eicosadienoyl-CoA + NADP+  (cytosol)
   Genes: TECR or TECRL
   Evidence: PMID 10970790

Subsystem: Fatty acid biosynthesis (unsaturated)